A KEGG organism pathway
Organism: Bacillus velezensis UCMB5036 (Prokaryotes > Bacteria > Bacilli > Bacillus)
The steps and any description are KEGG's general ones. This genome's genes are matched to them by orthology.

## Reactions
  3-Oxo-OPC8-CoA => OPC6-CoA. OPC6-CoA + Acetyl-CoA <=> CoA + 3-Oxo-OPC8-CoA (R07891, EC 2.3.1.16). Catalysed by acetyl-CoA acyltransferase: fadA (BAM5036_2906).
  3-Oxo-OPC6-CoA => OPC4-CoA. OPC4-CoA + Acetyl-CoA <=> CoA + 3-Oxo-OPC6-CoA (R07895, EC 2.3.1.16). Catalysed by acetyl-CoA acyltransferase: fadA.
  3-Oxo-OPC4-CoA => (+)-7-Isojasmonic acid CoA. (+)-7-Isojasmonic acid CoA + Acetyl-CoA <=> CoA + 3-Oxo-OPC4-CoA (R07899, EC 2.3.1.16). Catalysed by acetyl-CoA acyltransferase: fadA.

Name of this pathway: alpha-Linolenic acid metabolism - Bacillus velezensis UCMB5036
KEGG pathway baml00592
Class: Metabolism > Lipid metabolism
